Cardiolipin Biosynthesis CL(i-13:0/17:0/i-18:0/19:0) (SMP0690555)

Organism: Rattus norvegicus
Category: Metabolite Pathway / Metabolic
Propagated by homology from SMP0237325

Description:
Cardiolipin (CL) is an important component of the inner mitochondrial membrane where it constitutes about 20% of the total lipid composition. It is essential for the optimal function of numerous enzymes that are involved in mitochondrial energy metabolism (Wikipedia). Cardiolipin biosynthesis occurs mainly in the mitochondria, but there also exists an alternative synthesis route for CDP-diacylglycerol that takes place in the endoplasmic reticulum. This second route may supplement this pathway. All membrane-localized enzymes are coloured dark green in the image. First, dihydroxyacetone phosphate (or glycerone phosphate) from glycolysis is used by the cytosolic enzyme glycerol-3-phosphate dehydrogenase [NAD(+)] to synthesize sn-glycerol 3-phosphate. Second, the mitochondrial outer membrane enzyme glycerol-3-phosphate acyltransferase esterifies an acyl-group to the sn-1 position of sn-glycerol 3-phosphate to form 1-acyl-sn-glycerol 3-phosphate (lysophosphatidic acid or LPA). Third, the enzyme 1-acyl-sn-glycerol-3-phosphate acyltransferase converts LPA into phosphatidic acid (PA or 1,2-diacyl-sn-glycerol 3-phosphate) by esterifying an acyl-group to the sn-2 position of the glycerol backbone. PA is then transferred to the inner mitochondrial membrane to continue cardiolipin synthesis. Fourth, magnesium-dependent phosphatidate cytidylyltransferase catalyzes the conversion of PA into CDP-diacylglycerol. Fifth, CDP-diacylglycerol--glycerol-3-phosphate 3-phosphatidyltransferase synthesizes phosphatidylglycerophosphate (PGP). Sixth, phosphatidylglycerophosphatase and protein-tyrosine phosphatase dephosphorylates PGP to form phosphatidylglycerol (PG). Last, cardiolipin synthase catalyzes the synthesis of cardiolipin by transferring a phosphatidyl group from a second CDP-diacylglycerol to PG. It requires a divalent metal cation cofactor.

References:
PMID 15057822, PMID 22673903, PMID 15489334, PMID 15632090